CoA synthesis in Pseudomonas aeruginosa PACS2
Subsystem of AGORA2 Pseudomonas aeruginosa PACS2, a genome-scale metabolic model of Pseudomonas aeruginosa PACS2, version 2.01. It holds 13 reactions and 13 genes.
Reactions are grouped by the subsystem they have in other AGORA2 strains.

1. ATP:Pantothenate 4-Phosphotransferase (r0578), EC 2.7.1.33
   ATP + pantetheine <-> ADP + proton + Pantetheine 4-phosphate  (cytoplasm)
   Genes: 388272.4.5090_9.peg

2. Phosphopantetheine Adenylyltransferase (Ec 2.7.7.3) (PTPAT)
   ATP + proton + Pantetheine 4-phosphate -> Dephospho-CoA + Diphosphate  (cytoplasm)
   Genes: 388272.4.375_15.peg

3. Dephospho Coenzyme A Kinase (DPCOAK), EC 2.7.1.24
   ATP + Dephospho-CoA -> ADP + Coenzyme A + proton  (cytoplasm)
   Genes: 388272.4.949_12.peg

4. 2 dehydropantoate formaldehyde lyase 3 methyl 2 oxobutanoate forming (2DHPL)
   2-Dehydropantoate <-> 3-methyl-2-oxobutanoate + formaldehyde  (cytoplasm)
   Genes: A0K_RS26510

5. 3-methyl-2-oxobutanoate hydroxymethyltransferase (MOHMT), EC 2.1.2.11
   3-methyl-2-oxobutanoate + Water + 5,10-Methylenetetrahydrofolate -> 2-Dehydropantoate + 5,6,7,8-Tetrahydrofolate  (cytoplasm)
   Genes: 388272.4.2158.peg or 388272.4.5132.peg

6. 2-dehydropantoate 2-reductase (DPR), EC 1.1.1.169
   2-Dehydropantoate + proton + Nicotinamide adenine dinucleotide phosphate - reduced -> Nicotinamide adenine dinucleotide phosphate + (R)-Pantoate  (cytoplasm)
   Genes: 388272.4.1085.peg or 388272.4.2314.peg

7. pantothenate synthase (PANTS), EC 6.3.2.1
   beta-alanine + ATP + (R)-Pantoate -> AMP + proton + (R)-Pantothenate + Diphosphate  (cytoplasm)
   Genes: 388272.4.5133.peg

8. Pantothenate Kinase (PNTK), EC 2.7.1.33
   ATP + (R)-Pantothenate -> D-4-Phosphopantothenate + ADP + proton  (cytoplasm)
   Genes: 388272.4.5090_9.peg

9. Phosphopantothenate-Cysteine Ligase (PPNCL3), EC 6.3.2.-, 6.3.2.5
   D-4-Phosphopantothenate + ATP + L-cysteine -> N-((R)-4-Phosphopantothenoyl)-L-cysteine + AMP + proton + Diphosphate  (cytoplasm)
   Genes: A0K_RS28980

10. Phosphopantothenoylcysteine Decarboxylase (PPCDC), EC 4.1.1.36
   N-((R)-4-Phosphopantothenoyl)-L-cysteine + proton -> Carbon dioxide + Pantetheine 4-phosphate  (cytoplasm)
   Genes: 388272.4.5757.peg

11. (R)-4-Phosphopantothenate:L-Cysteine Ligase Ec:6.3.2.5 (r0671)
   D-4-Phosphopantothenate + CTP + L-cysteine -> N-((R)-4-Phosphopantothenoyl)-L-cysteine + CMP + proton + Diphosphate  (cytoplasm)
   Genes: 388272.4.5757.peg

12. acyl-carrier protein synthase (ACPS1), EC 2.7.8.7
   apoprotein + Coenzyme A -> acyl carrier protein + proton + adenosine 3,5-bismonophosphate(4-)  (cytoplasm)
   Genes: A0K_RS08755

13. [acyl-carrier-protein] phosphodiesterase (ACPpds), EC 3.1.4.14
   acyl carrier protein + Water -> apoprotein + proton + Pantetheine 4-phosphate  (cytoplasm)
   Genes: A0K_RS05790